A_odontolyticus (behzadk/ParaGEM), a genome-scale metabolic model of an organism or community that the file does not name: subsystems with one or two reactions
The model file names no subsystems; reactions are grouped by the subsystem or pathway that their identifiers have in BiGG, VMH, KEGG or MetaCyc, so a group may be only a fragment of its pathway.

Aminosugars metabolism
1. Phosphoacetylglucosamine mutase, EC 5.4.2.3
   N-Acetyl-D-glucosamine 6-phosphate <=> N-Acetyl-D-glucosamine 1-phosphate  (cytosol)
   Genes: EDN79885_1

Nucleotide Metabolism
1. Adenylate kinase (Inorganic triphosphate), EC 2.7.4.3
   AMP + Inorganic triphosphate <=> ADP + Diphosphate  (cytosol)
   Genes: EDN79897_1
2. CTP synthase  NH3, EC 6.3.4.2
   ATP + Ammonium + UTP => ADP + CTP + 2 H+ + Phosphate  (cytosol)

Nucleotides
1. Adenylate kinase (d form)
   DAMP + DATP <=> 2 DADP  (cytosol)
   Genes: EDN79897_1

IMP Biosynthesis
1. Phosphoribosylaminoimidazole carboxylase, EC 4.1.1.21
   5-amino-1-(5-phospho-D-ribosyl)imidazole + CO2 <=> 5-amino-1-(5-phospho-D-ribosyl)imidazole-4-carboxylate + H+  (cytosol)
   Genes: EDN79718_1 and EDN79719_1

TCA cycle
1. Pyruvate dehydrogenase (dihydrolipoamide dehydrogenase) reversible, EC 1.8.1.4
   Nicotinamide adenine dinucleotide + Dihydrolipoamide => H+ + Nicotinamide adenine dinucleotide - reduced + Lipoamide  (cytosol)
   Genes: EDN80793_1 or EDN81497_1
2. Oxoglutarate dehydrogenase (lipoamide), EC 1.2.4.2
   2-Oxoglutarate + H+ + Lipoamide <=> CO2 + S Succinyldihydrolipoamide  (cytosol)

Redox Metabolism
1. Aldehyde dehydrogenase  formaldehyde  NAD, EC 1.2.1.46
   Formaldehyde + H2O + Nicotinamide adenine dinucleotide => Formate + 2 H+ + Nicotinamide adenine dinucleotide - reduced  (cytosol)
   Genes: EDN80495_1 or EDN81395_1
2. CYTBD2
   2 H+ [cytosol] + Menaquinol 8 [cytosol] + 0.5 O2 [cytosol] => H2O [cytosol] + Menaquinone 8 [cytosol] + 2 H+ [extracellular space]
   Genes: EDN81054_1 and EDN81055_1 and EDN81056_1 and EDN81057_1

Methylglyoxal Metabolism
1. Methylglyoxal synthase, EC 4.2.3.3
   Dihydroxyacetone phosphate => Methylglyoxal + Phosphate  (cytosol)
   Genes: EDN80205_1 (can also be spontaneous)
2. Aldose reductase (methylglyoxal), EC 1.1.1.-
   H+ + Methylglyoxal + Nicotinamide adenine dinucleotide phosphate - reduced => Acetol + Nicotinamide adenine dinucleotide phosphate  (cytosol)
   Genes: EDN80808_1 or EDN81703_1

Ubiquinone Biosynthesis
1. S-adenosylmethione:2-demthylmenaquinone methyltransferase (menaquinone 8)
   2-Demethylmenaquinone 8 + S-Adenosyl-L-methionine + H+ => S-Adenosyl-L-homocysteine + Menaquinol 8  (cytosol)
   Genes: EDN80669_1

Starch metabolism
1. Amylose hydrolysis by alpha-1,4-amylase
   199 H2O + Amylose (n=300 repeat units, alpha-1,4-glc) => 100 D-Glucose + 100 Maltose  (extracellular space)
   Genes: EDN81303_1

beta-Alanine metabolism
1. B alanine pyruvate aminotransferase, EC 2.6.1.18
   Beta-Alanine + Pyruvate <=> L-Alanine + Malonate semialdehyde  (cytosol)

Carbohydrates and related molecules
1. Arabinose reductase, EC 1.1.1.2, 1.1.1.21
   L-Arabinose + H+ + Nicotinamide adenine dinucleotide phosphate - reduced <=> Nicotinamide adenine dinucleotide phosphate + L Arabinitol  (cytosol)
   Genes: EDN81703_1
2. Maltodextrin glucosidase  dextrin
   2 H2O + Dextrin => 2 D-Glucose  (cytosol)
   Genes: EDN80664_1

Cellulose Metabolism
1. Cellobiose phosphorylase, EC 2.4.1.20
   Phosphate + Cellobiose <=> D-Glucose 1-phosphate + D-Glucose  (cytosol)

Alternate Carbon and Nitrogen source, Amines and Polyamines Metabolism
1. CHOLINE-SULFATASE-RXN, EC 3.1.6.6
   H2O + Choline sulfate => Choline + H+ + Sulfate  (cytosol)
   Genes: EDN81029_1

Purine metabolism
1. Deoxyadenosine kinase, EC 2.7.1.76
   ATP + Deoxyadenosine => ADP + DAMP + H+  (cytosol)
2. Nucleoside diphosphate kinase  ATPIDP, EC 2.7.4.6
   ATP + IDP => ADP + ITP  (cytosol)
   Genes: EDN81014_1

Pyrimidine metabolism
1. DCTP deaminase, EC 3.5.4.13
   CTP + H+ + H2O => Ammonium + UTP  (cytosol)
   Genes: EDN80102_1

Folate biosynthesis
1. Dihydroneopterin aldolase
   Dihydroneopterin => Glycolaldehyde + 2 Amino 4 hydroxy 6 hydroxymethyl 7 8 dihydropteridine  (cytosol)
   Genes: EDN80610_1

UTP/CTP de novo Synthesis
1. DHORD3, EC 1.3.3.1
   (S)-Dihydroorotate + Menaquinone 6 <=> Orotate + Menaquinol 6  (cytosol)
   Genes: EDN81247_1

Phosphate and sulfur
1. FmnRD dependent monooxygenase  methanesulfonate
   Methanesulfonate + O2 + Flavin mononucleotide reduced => Formaldehyde + FMN + H+ + H2O + Sulfite  (cytosol)

Teichoic acid biosynthesis
1. Glycerol-3-phosphate cytidylyltransferase, EC 2.7.7.39
   CTP + Glycerol 3-phosphate + H+ => Diphosphate + CDPglycerol  (cytosol)
   Genes: EDN79796_1

Glucan Metabolism
1. Glucan hydrolysis by beta-1,4- and beta-1,3 glucosidase
   3 H2O + Beta-1,3/1,4-glucan (Barley, n=4, Glc beta1->3,4 Glc) => 4 D-Glucose  (cytosol)
   Genes: EDN81259_1
2. Glucan hydrolysis by beta-1,4- and beta-1,3 glucosidase
   5 H2O + Beta-1,3/1,4-glucan (Barley, n=6, Glc beta1->3,4 Glc) => 6 D-Glucose  (cytosol)
   Genes: EDN81259_1

Glyoxylate Metabolism
1. Glyoxalate carboligase, EC 4.1.1.47
   2 Glyoxylate + H+ => 2-Hydroxy-3-oxopropanoate + CO2  (cytosol)
2. Glycerate kinase, EC 2.7.1.31
   ATP + (R)-Glycerate => 3-Phospho-D-glycerate + ADP + H+  (cytosol)
   Genes: EDN81243_1

Glycogen Metabolism
1. Glycogen hydrolysis by samylases
   1124 H2O + Glycogen (n=1500 repeat units) (glc alpha 1,4/6 glc) => 750 D-Glucose + 375 Maltose  (extracellular space)
   Genes: EDN81303_1

Glyoxylate and dicarboxylate metabolism
1. Glycolate oxidase, EC 1.1.3.15
   Glycolate + O2 => Glyoxylate + Hydrogen peroxide  (cytosol)
   Genes: EDN80589_1

Butanoate metabolism
1. HCO3 equilibration reaction, EC 4.2.1.1
   CO2 + H2O <=> H+ + Bicarbonate  (cytosol)
   Genes: none (spontaneous)

Tyrosine metabolism
1. 2-hydroxyhepta-2,4-diene-1,7-dioate isomerase
   2-Hydroxyhepta-2-4-dienedioate <=> 2-Oxohept-3-ene-1,7-dioate  (cytosol)
   Genes: EDN81416_1

Glycine, serine, alanine, and threonine metabolism
1. HSDx, EC 1.1.1.3
   L-Homoserine + Nicotinamide adenine dinucleotide <=> L-Aspartate 4-semialdehyde + H+ + Nicotinamide adenine dinucleotide - reduced  (cytosol)
   Genes: EDN81335_1
2. Threonine aldolase, EC 4.1.2.5
   L-Threonine => Acetaldehyde + Glycine  (cytosol)
   Genes: EDN81677_1

Energy Metabolism
1. Ferredoxin NADPH linked hydrogenase
   2 H2 + Nicotinamide adenine dinucleotide phosphate + Ferredoxin (oxidized form 4:2) <=> 3 H+ + Nicotinamide adenine dinucleotide phosphate - reduced + Ferredoxin (reduced form 4:2)  (cytosol)

Laminarine Metabolism
1. Laminaribiase
   H2O + Laminaribiose => 2 D-Glucose  (cytosol)
   Genes: EDN81259_1

Vitamins and Cofactor Biosynthesis
1. 2C-methyl-D-erythritol 2,4 cyclodiphosphate dehydratase
   2-C-methyl-D-erythritol 2,4-cyclodiphosphate + H+ + Ferredoxin (reduced form 4:2) => 1-hydroxy-2-methyl-2-(E)-butenyl 4-diphosphate + H2O + Ferredoxin (oxidized form 4:2)  (cytosol)
   Genes: EDN81202_1
2. Phosphopantothenate-cysteine ligase, EC 6.3.2.5
   D-4'-Phosphopantothenate + CTP + L-Cysteine => N-((R)-4-Phosphopantothenoyl)-L-cysteine + CDP + H+ + Phosphate  (cytosol)
   Genes: EDN80840_1

Inositol phosphate metabolism
1. Myo Inositol 1 phosphate synthase, EC 5.5.1.4
   D-Glucose 6-phosphate => 1D-myo-Inositol 1-phosphate  (cytosol)
   Genes: EDN81454_1

Inositol Metabolism
1. Methylmalonate-semialdehyde dehydrogenase (malonic semialdehyde), EC 1.2.1.27
   Coenzyme A + Malonate semialdehyde + Nicotinamide adenine dinucleotide => Acetyl-CoA + CO2 + Nicotinamide adenine dinucleotide - reduced  (cytosol)
   Genes: EDN81593_1

Nicotinate and nicotinamide metabolism
1. NAPRTase, EC 2.4.2.11
   H+ + Nicotinate + 5-Phospho-alpha-D-ribose 1-diphosphate => Nicotinate D-ribonucleotide + Diphosphate  (cytosol)
   Genes: EDN79647_1

Biomass and maintenance functions
1. Nucleoside-triphosphatase (ATP), EC 3.6.4.9
   ATP + H2O => ADP + H+ + Phosphate  (cytosol)
   Genes: EDN80005_1 or EDN80811_1 or EDN81538_1
2. ATP maintenance requirement, EC 3.6.1.15, 3.6.1.3, 3.6.1.5
   ATP + H2O => ADP + H+ + Phosphate  (cytosol)
   Genes: none (spontaneous)

Sulfur metabolism
1. PAPSSH, EC 3.6.2.2
   H2O + 3'-Phosphoadenylyl sulfate => 2 H+ + Adenosine 3',5'-bisphosphate + Sulfate  (cytosol)

Gluconeogenesis
1. Pyruvate dehydrogenase (lipoamide), EC 1.2.4.1
   H+ + Pyruvate + Lipoamide => CO2 + S-Acetyldihydrolipoamide  (cytosol)
   Genes: EDN81497_1
2. Pyruvate dehydrogenase (dihydrolipoamide) reversible, EC 2.3.1.12
   Coenzyme A + S-Acetyldihydrolipoamide <=> Acetyl-CoA + Dihydrolipoamide  (cytosol)

CoA Biosynthesis
1. 4'-Phosphopantothenate:L-cysteine ligase, EC 6.3.2.5
   D-4'-Phosphopantothenate + ATP + L-Cysteine => N-((R)-4-Phosphopantothenoyl)-L-cysteine + AMP + H+ + Diphosphate  (cytosol)
   Genes: EDN80840_1

Histidine metabolism
1. Phosphoribosylpyrophosphate synthetase, EC 2.7.6.1
   ATP + Alpha-D-Ribose 5-phosphate <=> AMP + H+ + 5-Phospho-alpha-D-ribose 1-diphosphate  (cytosol)
   Genes: EDN81639_1

ATP-driven transport
1. Raffinose transport via ABC system (import)
   ATP [cytosol] + H2O [cytosol] + Raffinose [extracellular space] => ADP [cytosol] + H+ [cytosol] + Phosphate [cytosol] + Raffinose [cytosol]
   Genes: EDN79744_1 and EDN81470_1 and EDN81472_1
2. L-arginine transport via ABC system, EC 3.6.3.21
   ATP [cytosol] + H2O [cytosol] + L-Arginine [extracellular space] => ADP [cytosol] + L-Arginine [cytosol] + H+ [cytosol] + Phosphate [cytosol]

Raffinose Metabolism
1. Raffinose hydrolyzing enzyme, EC 3.2.1.26
   H2O + Raffinose => D-Fructose + Melibiose  (cytosol)
   Genes: EDN81724_1

PEP-dependent transporter
1. D-sorbitol transport via PEP:Pyr PTS
   Phosphoenolpyruvate [cytosol] + D-Sorbitol [extracellular space] => Pyruvate [cytosol] + D-Sorbitol 6-phosphate [cytosol]

Cofactor Metabolism
1. SHCHCS
   Isochorismate + Succinic semialdehyde => 2-Succinyl-6-hydroxy-2,4-cyclohexadiene-1-carboxylate + Pyruvate  (cytosol)
   Genes: EDN80667_1

Glycogen and sucrose metabolism
1. Sucrose phosphate synthase, EC 2.4.1.14
   D-Fructose 6-phosphate + UDPglucose => H+ + Sucrose 6-phosphate + UDP  (cytosol)
   Genes: EDN80961_1
2. Sucrose-phosphate phosphatase, EC 3.1.3.24
   H2O + Sucrose 6-phosphate => Phosphate + Sucrose  (cytosol)

Lipopolysaccharide biosynthesis
1. DTDP-4-dehydrorhamnose reductase, EC 1.1.1.133
   DTDP-L-rhamnose + Nicotinamide adenine dinucleotide phosphate <=> DTDP-4-dehydro-6-deoxy-L-mannose + H+ + Nicotinamide adenine dinucleotide phosphate - reduced  (cytosol)
   Genes: EDN79697_1

Cofactor and Prosthetic Group Metabolism
1. Hydrogen peroxide reductase (thioredoxin), EC 1.11.1.16
   Hydrogen peroxide + Reduced thioredoxin => 2 H2O + Oxidized thioredoxin  (cytosol)
   Genes: (EDN80110_1 and EDN81295_1) or (EDN81295_1 and EDN81306_1)

Tryptophan metabolism
1. Tryptophan transaminase, EC 2.6.1.27
   2-Oxoglutarate + L-Tryptophan <=> L-Glutamate + Indolepyruvate  (cytosol)
   Genes: EDN80280_1 or EDN81369_1

Xylan Metabolism
1. Exo-xylosidase
   2 H2O + Xylotriose <=> 3 D-Xylose  (cytosol)
   Genes: EDN81259_1
2. Exo-xylosidase
   H2O + Xylobiose <=> 2 D-Xylose  (cytosol)
   Genes: EDN81259_1

Fatty acid elongation
1. B-ketoacyl synthetase (palmitate, n-C16:0), EC 2.3.1.85
   Acetyl-CoA + 20 H+ + 7 Malonyl-CoA + 14 Nicotinamide adenine dinucleotide phosphate - reduced => 7 CO2 + 8 Coenzyme A + 6 H2O + Hexadecanoate (n-C16:0) + 14 Nicotinamide adenine dinucleotide phosphate  (cytosol)